One subsystem of Novosphingobium aricivorans DSM 12444 (complicatedZ/CGP), a genome-scale metabolic model of Novosphingobium aromaticivorans DSM 12444: 18 reactions and 4 genes.

1. Hydrolysis of L-alanyl-L-aspartate, EC 3.4.11.23
   L-alanyl-L-aspartate + H2O ⇌ L-alanine + L-aspartate  (cytosol)
   Genes: SARO_RS05535 or SARO_RS04455 or SARO_RS16605 or SARO_RS05545

2. Hydrolysis of L-alanyl-L-glutamine, EC 3.4.11.23
   L-alanyl-L-glutamine + H2O ⇌ L-alanine + L-glutamine  (cytosol)
   Genes: SARO_RS05535 or SARO_RS04455 or SARO_RS16605 or SARO_RS05545

3. Hydrolysis of L-alanyl-L-glutamate, EC 3.4.11.23
   L-alanyl-L-glutamate + H2O ⇌ L-alanine + L-glutamate  (cytosol)
   Genes: SARO_RS05535 or SARO_RS04455 or SARO_RS16605 or SARO_RS05545

4. Hydrolysis of L-alanylglycine, EC 3.4.11.23
   L-alanylglycine + H2O ⇌ L-alanine + Glycine  (cytosol)
   Genes: SARO_RS05535 or SARO_RS04455 or SARO_RS16605 or SARO_RS05545

5. Hydrolysis of L-alanyl-L-histidine, EC 3.4.11.23
   L-alanyl-L-histidine + H2O ⇌ L-alanine + L-histidine  (cytosol)
   Genes: SARO_RS05535 or SARO_RS04455 or SARO_RS16605 or SARO_RS05545

6. Hydrolysis of L-alanyl-L-leucine, EC 3.4.11.23
   L-alanyl-L-leucine + H2O ⇌ L-alanine + L-leucine  (cytosol)
   Genes: SARO_RS05535 or SARO_RS04455 or SARO_RS16605 or SARO_RS05545

7. Hydrolysis of L-alanyl-L-threonine, EC 3.4.11.23
   L-alanyl-L-threonine + H2O ⇌ L-alanine + L-threonine  (cytosol)
   Genes: SARO_RS05535 or SARO_RS04455 or SARO_RS16605 or SARO_RS05545

8. Hydrolysis of L-methionyl-L-alanine, EC 3.4.11.23
   H2O + L-methionyl-L-alanine ⇌ L-alanine + L-methionine  (cytosol)
   Genes: SARO_RS05535 or SARO_RS04455 or SARO_RS16605 or SARO_RS05545

9. Hydrolysis of Glycyl-L-methionine, EC 3.4.11.23
   Glycyl-L-methionine + H2O ⇌ Glycine + L-methionine  (cytosol)
   Genes: SARO_RS05535 or SARO_RS04455 or SARO_RS16605 or SARO_RS05545

10. Hydrolysis of Glycyl-L-asparagine, EC 3.4.11.23
   Glycyl-L-asparagine + H2O ⇌ L-asparagine + Glycine  (cytosol)
   Genes: SARO_RS05535 or SARO_RS04455 or SARO_RS16605 or SARO_RS05545

11. Hydrolysis of Glycyl-L-aspartate, EC 3.4.11.23
   Glycyl-L-aspartate + H2O ⇌ L-aspartate + Glycine  (cytosol)
   Genes: SARO_RS05535 or SARO_RS04455 or SARO_RS16605 or SARO_RS05545

12. Hydrolysis of Glycyl-L-glutamine, EC 3.4.11.23
   Glycyl-L-glutamine + H2O ⇌ L-glutamine + Glycine  (cytosol)
   Genes: SARO_RS05535 or SARO_RS04455 or SARO_RS16605 or SARO_RS05545

13. Hydrolysis of Glycyl-L-glutamate, EC 3.4.11.23
   Glycyl-L-glutamate + H2O ⇌ L-glutamate + Glycine  (cytosol)
   Genes: SARO_RS05535 or SARO_RS04455 or SARO_RS16605 or SARO_RS05545

14. Hydrolysis of Glycylleucine, EC 3.4.11.2
   Glycylleucine + H2O ⇌ Glycine + L-leucine  (cytosol)
   Genes: SARO_RS05535 or SARO_RS04455 or SARO_RS16605 or SARO_RS05545

15. Hydrolysis of Glycylphenylalanine, EC 3.4.11.2
   Glycylphenylalanine + H2O ⇌ Glycine + L-phenylalanine  (cytosol)
   Genes: SARO_RS05535 or SARO_RS04455 or SARO_RS16605 or SARO_RS05545

16. Hydrolysis of Prolylglycine, EC 3.4.13.18
   Glycylproline + H2O ⇌ Glycine + L-proline  (cytosol)
   Genes: SARO_RS05535 or SARO_RS04455 or SARO_RS16605 or SARO_RS05545

17. Hydrolysis of Glycyl-L-tyrosine, EC 3.4.11.23
   Glycyl-L-tyrosine + H2O ⇌ Glycine + L-tyrosine  (cytosol)
   Genes: SARO_RS05535 or SARO_RS04455 or SARO_RS16605 or SARO_RS05545

18. Gly-Cys aminopeptidase
   Gly-Cys + H2O → L-cysteine + Glycine  (cytosol)
   Genes: SARO_RS05535 or SARO_RS04455 or SARO_RS16605 or SARO_RS05545

Genes: SARO_RS05535, SARO_RS04455, SARO_RS16605, SARO_RS05545

Subsystem: Peptide metabolism